Model Exported from COBRA Toolbox (emilpaulitz/PCM): MetaCyc:GDP-mannose biosynthesis
Organism: an organism or community that the file does not name
7 reactions and 1 gene.

reaction | equation | compartment | EC | gene rule | PMID
R00772: D-mannose-6-phosphate aldose-ketose-isomerase | 2 H+, proton + D-Mannose 6-phosphate + 0.447034 prot_standard → D-Fructose 6-phosphate | chloroplast | 5.3.1.8 | - | -
R00772_REV: D-mannose-6-phosphate aldose-ketose-isomerase (reversible) | D-Fructose 6-phosphate + 0.447034 prot_standard → 2 H+, proton + D-Mannose 6-phosphate | chloroplast | 5.3.1.8 | - | -
R00885: GTP:alpha-D-mannose-1-phosphate guanylyltransferase | H+, proton + D-Mannose 1-phosphate + Guanosine triphosphate + 0.447034 prot_standard → Diphosphate, Pyrophosphate + GDP-mannose | chloroplast | 2.7.7.13 | - | -
R01818: D-mannose 6-phosphate 1,6-phosphomutase | 2 H+, proton + D-Mannose 6-phosphate + 0.447034 prot_standard → D-Mannose 1-phosphate | chloroplast | 5.4.2.8 | - | -
R01818_REV: D-mannose 6-phosphate 1,6-phosphomutase (reversible) | D-Mannose 1-phosphate + 0.447034 prot_standard → 2 H+, proton + D-Mannose 6-phosphate | chloroplast | 5.4.2.8 | - | -
R02740_REV: alpha-D-Glucose 6-phosphate ketol-isomerase (reversible) | D-Fructose 6-phosphate + 0.0239509 prot_G01028 → alpha-D-Glucose 6-phosphate | chloroplast | 5.3.1.9 | ATTanz_1_4G31590 | -
R02740: alpha-D-Glucose 6-phosphate ketol-isomerase | alpha-D-Glucose 6-phosphate + 0.00467509 prot_G01028 → D-Fructose 6-phosphate | chloroplast | 5.3.1.9 | ATTanz_1_4G31590 | -